Path2Models BMID000000141129: genome-scale metabolic model of Meiothermus silvanus (strain ATCC 700542 / DSM 9946 / VI-R2)
Generated automatically from KEGG and MetaCyc with the SuBliMinaL Toolbox for the Path2Models project (PMID 24180668). The file also holds 1777 placeholder transport steps without genes, one for each metabolite, which are not listed.

The model has 1819 reactions, 3491 metabolites and 1313 genes. Metabolites by compartment: intracellular 1729, extracellular 1729, biomass 33.
The model assigns no subsystems; reactions are grouped by the KEGG pathway of their KEGG reaction, so a group may be only a fragment of its pathway. Arrows are two-way because the pipeline did not curate directions.

Subsystems (reactions, genes):
- Reactions with no subsystem: 652, 436
- Purine metabolism: 95, 133
- Pyrimidine metabolism: 77, 78
- Arginine and proline metabolism: 55, 83
- Fatty acid biosynthesis: 44, 15
- Glycolysis / Gluconeogenesis: 43, 62
- Pyruvate metabolism: 40, 59
- Cysteine and methionine metabolism: 37, 44
- Glycine, serine and threonine metabolism: 35, 47
- Carbon fixation pathways in prokaryotes: 33, 67
- Amino sugar and nucleotide sugar metabolism: 32, 43
- Fatty acid degradation: 32, 24
- Valine, leucine and isoleucine degradation: 30, 32
- Glyoxylate and dicarboxylate metabolism: 30, 50
- Phenylalanine, tyrosine and tryptophan biosynthesis: 29, 39
- Methane metabolism: 28, 57
- Alanine, aspartate and glutamate metabolism: 28, 49
- Citrate cycle (TCA cycle): 26, 36
- One carbon pool by folate: 26, 22
- Aminoacyl-tRNA biosynthesis: 26, 51
- Porphyrin and chlorophyll metabolism: 26, 34
- Fatty acid elongation: 25, 14
- Folate biosynthesis: 25, 20
- Pentose phosphate pathway: 24, 50
- Starch and sucrose metabolism: 24, 26
- Galactose metabolism: 24, 21
- Valine, leucine and isoleucine biosynthesis: 24, 27
- Tryptophan metabolism: 23, 26
- Carbon fixation in photosynthetic organisms: 22, 43
- Butanoate metabolism: 21, 40
- Propanoate metabolism: 20, 26
- Tyrosine metabolism: 20, 15
- Lysine biosynthesis: 20, 28
- Phenylalanine metabolism: 20, 28
- Fructose and mannose metabolism: 19, 25
- Terpenoid backbone biosynthesis: 19, 23
- Pantothenate and CoA biosynthesis: 18, 25
- Nitrogen metabolism: 18, 31
- Histidine metabolism: 18, 28
- Glycerophospholipid metabolism: 17, 18
- Nicotinate and nicotinamide metabolism: 17, 19
- Ubiquinone and other terpenoid-quinone biosynthesis: 16, 13
- Vitamin B6 metabolism: 16, 7
- Peptidoglycan biosynthesis: 14, 20
- Glutathione metabolism: 13, 15
- beta-Alanine metabolism: 13, 17
- Thiamine metabolism: 13, 11
- Benzoate degradation: 12, 21
- Sulfur metabolism: 12, 9
- Carotenoid biosynthesis: 12, 5
- Inositol phosphate metabolism: 11, 7
- Lipopolysaccharide biosynthesis: 11, 9
- Cyanoamino acid metabolism: 10, 9
- alpha-Linolenic acid metabolism: 10, 8
- Riboflavin metabolism: 10, 6
- Biotin metabolism: 10, 6
- Lysine degradation: 9, 18
- Selenocompound metabolism: 9, 10
- Streptomycin biosynthesis: 9, 16
- Glycerolipid metabolism: 9, 16
- Biosynthesis of unsaturated fatty acids: 7, 9
- Chlorocyclohexane and chlorobenzene degradation: 7, 4
- Chloroalkane and chloroalkene degradation: 7, 3
- Pentose and glucuronate interconversions: 6, 14
- Aminobenzoate degradation: 6, 13
- Taurine and hypotaurine metabolism: 6, 12
- D-Glutamine and D-glutamate metabolism: 6, 20
- Dioxin degradation: 6, 2
- Lipoic acid metabolism: 6, 4
- Steroid degradation: 6, 1
- Geraniol degradation: 5, 6
- C5-Branched dibasic acid metabolism: 5, 9
- Ascorbate and aldarate metabolism: 4, 4
- Isoquinoline alkaloid biosynthesis: 4, 5
- Polyketide sugar unit biosynthesis: 4, 11
- Toluene degradation: 4, 6
- Xylene degradation: 4, 2
- Synthesis and degradation of ketone bodies: 3, 7
- Glucosinolate biosynthesis: 3, 3
- Penicillin and cephalosporin biosynthesis: 3, 4
- Limonene and pinene degradation: 3, 3
- Retinol metabolism: 3, 4
- Novobiocin biosynthesis: 2, 6
- Tropane, piperidine and pyridine alkaloid biosynthesis: 2, 4
- Styrene degradation: 2, 3
- Caprolactam degradation: 2, 5
- Fluorobenzoate degradation: 2, 1
- D-Alanine metabolism: 2, 4
- Butirosin and neomycin biosynthesis: 2, 2
- Naphthalene degradation: 2, 1
- Ethylbenzene degradation: 2, 2
- Phenylpropanoid biosynthesis: 2, 2
- Monoterpenoid biosynthesis: 2, 0
- Betalain biosynthesis: 1, 1
- Indole alkaloid biosynthesis: 1, 1
- Benzoxazinoid biosynthesis: 1, 3
- Biosynthesis of vancomycin group antibiotics: 1, 3
- Tetracycline biosynthesis: 1, 4
- Aflatoxin biosynthesis: 1, 4
- Arachidonic acid metabolism: 1, 2
- Zeatin biosynthesis: 1, 1
- Biosynthesis of ansamycins: 1, 2
- Nitrotoluene degradation: 1, 2
- Atrazine degradation: 1, 1
- Linoleic acid metabolism: 1, 1
- Biosynthesis of type II polyketide products: 1, 1
- Polycyclic aromatic hydrocarbon degradation: 1, 0
- Sesquiterpenoid and triterpenoid biosynthesis: 1, 0
- Insect hormone biosynthesis: 1, 0

Biomass reaction BIOMASS_REACTION: glycine + L-tyrosine zwitterion + L-aspartate(1-) + L-lysinium(1+) + L-threonine zwitterion + L-isoleucine zwitterion + L-leucine zwitterion + L-valine zwitterion + L-argininium(1+) + L-asparagine zwitterion + glutamate(1-) + L-glutamine zwitterion + L-proline + L-histidine zwitterion + L-alanine zwitterion + L-serine + L-cysteine zwitterion + L-methionine zwitterion + L-phenylalanine + L-tryptophan zwitterion + AMP + GMP(3-) + CMP + UMP(2-) + dAMP + dGMP(2-) + dCMP(2-) + dTMP + glycogen + ATP => ADP + phosphate + biomass